Fatty acid elongation in Bartonella bacilliformis
Subsystem of 774.13 (emmamglass/Bacterial_Pathogens_GENRE_Database), a genome-scale metabolic model of Bartonella bacilliformis. It holds 7 reactions and 1 gene.
The model file names no subsystems; reactions are grouped by the subsystem or pathway that their identifiers have in BiGG, VMH, KEGG or MetaCyc, so a group may be only a fragment of its pathway.
The model names genes by KEGG entries, such as dex:HWD60_13890. These are probably homologs, not this organism's own genes.

- (S)-Hydroxyoctanoyl-CoA ⇌ (2E)-Octenoyl-CoA + H2O in the cytosol. Enoyl-Coa Hydratase (C8:0) (EC 4.2.1.17, 4.2.1.74), encoded by dex:HWD60_13890.
- (S)-Hydroxyhexanoyl-CoA ⇌ (2E)-Hexenoyl-CoA + H2O in the cytosol. Enoyl-Coa Hydratase (C6:0) (EC 4.2.1.-, 4.2.1.17, 4.2.1.74), encoded by dex:HWD60_13890.
- (S)-3-Hydroxytetradecanoyl-CoA ⇌ (2E)-Tetradecenoyl-CoA + H2O in the cytosol. Enoyl-Coa Hydratase (C14:0) (EC 4.2.1.17, 4.2.1.74), encoded by dex:HWD60_13890.
- (S)-3-Hydroxydodecanoyl-CoA ⇌ (2E)-Dodecenoyl-CoA + H2O in the cytosol. Enoyl-Coa Hydratase (C12:0) (EC 4.2.1.17, 4.2.1.74), encoded by dex:HWD60_13890.
- (S)-Hydroxydecanoyl-CoA ⇌ (2E)-Decenoyl-CoA + H2O in the cytosol. Enoyl-Coa Hydratase (C10:0) (EC 4.2.1.17, 4.2.1.74), encoded by dex:HWD60_13890.
- (S)-3-Hydroxyacyl-CoA ⇌ trans-2-Enoyl-CoA + H2O in the cytosol. (3S)-3-Hydroxyacyl-CoA hydro-lyase (EC 4.2.1.-, 4.2.1.134, 4.2.1.17), encoded by dex:HWD60_13890.
- (S)-3-Hydroxyhexadecanoyl-CoA ⇌ (2E)-Hexadecenoyl-CoA + H2O in the cytosol. Enoyl-Coa Hydratase (C16:0) (EC 4.2.1.17, 4.2.1.74), encoded by dex:HWD60_13890.